One subsystem of Path2Models BMID000000140413, a genome-scale metabolic model of Pirellula staleyi (strain ATCC 27377 / DSM 6068 / ICPB 4128): 24 reactions and 17 genes.
The model assigns no subsystems; reactions are grouped by the KEGG pathway of their KEGG reaction, so a group may be only a fragment of its pathway. Arrows are two-way because the pipeline did not curate directions.

1. dihydrofolate:NAD+ oxidoreductase, EC 1.5.1.3
   H(+) + NADH(2-) + folate ⇌ dihydrofolate(2-) + NAD(+)  (intracellular)
   Genes: Psta_1313

2. 5,6,7,8-tetrahydrofolate:NAD+ oxidoreductase, EC 1.5.1.3
   H(+) + NADH(2-) + dihydrofolate(2-) ⇌ (6S)-5,6,7,8-tetrahydrofolate + NAD(+)  (intracellular)
   Genes: Psta_1313

3. 5,6,7,8-tetrahydrofolate:NAD+ oxidoreductase, EC 1.5.1.3
   2 H(+) + 2 NADH(2-) + folate ⇌ (6S)-5,6,7,8-tetrahydrofolate + 2 NAD(+)  (intracellular)
   Genes: Psta_1313

4. 5,6,7,8-tetrahydrofolate:NADP+ oxidoreductase, EC 1.5.1.3
   H(+) + dihydrofolate(2-) + NADPH ⇌ NADP(+) + (6S)-5,6,7,8-tetrahydrofolate  (intracellular)
   Genes: Psta_1313

5. dihydrofolate:NADP+ oxidoreductase, EC 1.5.1.3
   H(+) + NADPH + folate ⇌ dihydrofolate(2-) + NADP(+)  (intracellular)
   Genes: Psta_1313

6. 7,8-dihydropteroate:L-glutamate ligase (ADP-forming), EC 6.3.2.12, 6.3.2.17
   H(+) + dihydrofolate(2-) + ADP + phosphate ⇌ ATP + L-glutamate + 7,8-dihydropteroate  (intracellular)
   Genes: Psta_2390

7. 2-amino-4-hydroxy-6-hydroxymethyl-7,8-dihydropteridine-diphosphate:4-aminobenzoate 2-amino-4-hydroxydihydropteridine-6-methenyltransferase, EC 2.5.1.15
   2-Amino-4-hydroxy-6-hydroxymethyl-7,8-dihydropteridine diphosphate + 4-aminobenzoate ⇌ diphosphate(3-) + 7,8-dihydropteroate  (intracellular)
   Genes: Psta_1752

8. 2-amino-4-hydroxy-6-hydroxymethyl-7,8-dihydropteridine:4-aminobenzoate 2-amino-4-hydroxydihydropteridine-6-methenyltransferase, EC 2.5.1.15
   H2O + 7,8-dihydropteroate ⇌ 4-aminobenzoate + 2-amino-6-(hydroxymethyl)-7,8-dihydropteridin-4-ol  (intracellular)
   Genes: Psta_1752

9. GTP 8,9-lyase (cyclic pyranopterin monophosphate-forming), EC 4.1.99.18
   H2O + GTP ⇌ diphosphate(3-) + cyclic pyranopterin monophosphate hydrate  (intracellular)
   Genes: Psta_2345 or Psta_3132

10. R09395
   cyclic pyranopterin monophosphate hydrate + 2 a sulfur acceptor ⇌ Molybdopterin  (intracellular)
   Genes: Psta_2343 or Psta_2344

11. chorismate:L-glutamine aminotransferase, EC 2.6.1.85
   chorismate(2-) + L-glutamine zwitterion ⇌ 4-amino-4-deoxychorismate(1-) + L-glutamate  (intracellular)
   Genes: Psta_2633

12. Tetrahydrofolyl-[Glu](n):L-glutamate gamma-ligase (ADP-forming), EC 6.3.2.17
   Tetrahydrofolyl-[Glu](n) + ATP + L-glutamate ⇌ Tetrahydrofolyl-[Glu](n) + ADP + phosphate  (intracellular)
   Genes: Psta_2390

13. Tetrahydrofolate:L-glutamate gamma-ligase (ADP-forming), EC 6.3.2.17
   ATP + (6S)-5,6,7,8-tetrahydrofolate + L-glutamate ⇌ a tetrahydrofolate-glutamate + ADP + phosphate  (intracellular)
   Genes: Psta_2390

14. 5,6,7,8-tetrahydrofolate:NADP+ oxidoreductase, EC 1.5.1.3
   2 H(+) + 2 NADPH + folate ⇌ 2 NADP(+) + (6S)-5,6,7,8-tetrahydrofolate  (intracellular)
   Genes: Psta_1313

15. 7-aminomethyl-7-carbaguanine:NADP+ oxidoreductase, EC 1.7.1.13
   3 H(+) + 7-cyano-7-deazaguanine + 2 NADPH ⇌ 7-ammoniomethyl-7-deazaguanine + 2 NADP(+)  (intracellular)
   Genes: Psta_2469

16. GTP 8,9-hydrolase, EC 3.5.4.16
   H(+) + H2O + GTP ⇌ Formamidopyrimidine nucleoside triphosphate  (intracellular)
   Genes: Psta_2339

17. formamidopyrimidine nucleoside triphosphate amidohydrolase, EC 3.5.4.16
   H2O + Formamidopyrimidine nucleoside triphosphate ⇌ 2 H(+) + formate + triaminopyrimidine triphosphate  (intracellular)
   Genes: Psta_2339

18. 2,5-Diaminopyrimidine nucleoside triphosphate mutase, EC 3.5.4.16
   H(+) + triaminopyrimidine triphosphate ⇌ 2,5-Diamino-6-(5'-triphosphoryl-3',4'-trihydroxy-2'-oxopentyl)- amino-4-oxopyrimidine  (intracellular)
   Genes: Psta_2339

19. 2-Amino-4-hydroxy-6-(erythro-1,2,3-trihydroxypropyl) dihydropteridine triphosphate hydrolase, EC 3.5.4.16
   H(+) + H2O + 7,8-dihydroneopterin 3'-triphosphate(4-) ⇌ 2,5-Diamino-6-(5'-triphosphoryl-3',4'-trihydroxy-2'-oxopentyl)- amino-4-oxopyrimidine  (intracellular)
   Genes: Psta_2339

20. 7-carboxy-7-carbaguanine:ammonia ligase (ADP-forming), EC 6.3.4.20
   H(+) + H2O + 7-cyano-7-deazaguanine + ADP + phosphate ⇌ NH4(+) + ATP + 7-carboxy-7-deazaguanine  (intracellular)
   Genes: Psta_1038

21. 6-carboxy-5,6,7,8-tetrahydropterin ammonia-lyase, EC 4.3.99.3
   H(+) + 6-carboxy-5,6,7,8-tetrahydropterin ⇌ NH4(+) + 7-carboxy-7-deazaguanine  (intracellular)
   Genes: Psta_2468

22. 2-Amino-4-hydroxy-6-(erythro-1,2,3-trihydroxypropyl) dihydropteridine triphosphate phosphohydrolase (alkaline optimum), EC 3.1.3.1
   3 H2O + 7,8-dihydroneopterin 3'-triphosphate(4-) ⇌ 2 H(+) + 3 phosphate + 7,8-dihydroneopterin  (intracellular)
   Genes: Psta_0408 or Psta_0813 or Psta_0824

23. 2-amino-4-hydroxy-6-(erythro-1,2,3-trihydroxypropyl) dihydropteridine triphosphate lyase, EC 4.2.3.12
   H(+) + triphosphate(4-) + 6-pyruvoyl-5,6,7,8-tetrahydropterin ⇌ H(+) + 7,8-dihydroneopterin 3'-triphosphate(4-)  (intracellular)
   Genes: Psta_4202 or Psta_4266

24. 7,8-dihydroneopterin 3'-triphosphate acetaldehyde-lyase (6-carboxy-5,6,7,8-tetrahydropterin and triphosphate-forming), EC 4.1.2.50
   H(+) + H2O + 7,8-dihydroneopterin 3'-triphosphate(4-) ⇌ 2 H(+) + 6-carboxy-5,6,7,8-tetrahydropterin + triphosphate(4-) + acetaldehyde  (intracellular)
   Genes: Psta_4202 or Psta_4266

Subsystem: Folate biosynthesis